Carbon fixation pathways in prokaryotes - Sphingobacterium sp. 21
KEGG pathway shg00720
Organism: Sphingobacterium sp. 21 (Prokaryotes > Bacteria > Bacteroidota > Sphingobacterium)
Derived from the reference map by orthology, which does not show that the pathway is active here.
Class: Metabolism > Energy metabolism

[Reductive citrate cycle (Arnon-Buchanan cycle) (module M00173, partly present)]
(1) Acetyl-CoA => Pyruvate. Reaction R01196 or R10866. No gene is listed for this step.
(2) Pyruvate => Phosphoenolpyruvate. Reaction R00199 or R00206. No gene is listed for this step.
(3) Phosphoenolpyruvate => Oxaloacetate. Orthophosphate + Oxaloacetate <=> H2O + Phosphoenolpyruvate + CO2 (R00345, EC 4.1.1.31). Catalysed by phosphoenolpyruvate carboxylase: Sph21_3165.
(4) Oxaloacetate => (S)-Malate. (S)-Malate + NAD+ <=> Oxaloacetate + NADH + H+ (R00342, EC 1.1.1.37). Catalysed by malate dehydrogenase: Sph21_3933.
(5) (S)-Malate <=> Fumarate. (S)-Malate <=> Fumarate + H2O (R01082, EC 4.2.1.2). Catalysed by fumarate hydratase, class II: Sph21_1523.
(6) Fumarate <=> Succinate. Quinone + Succinate <=> Hydroquinone + Fumarate (R02164, EC 1.3.5.1). Catalysed by succinate dehydrogenase flavoprotein subunit: Sph21_1404; succinate dehydrogenase iron-sulfur subunit: Sph21_1403; succinate dehydrogenase cytochrome b subunit: Sph21_1405, Sph21_4874.
(7) Succinate => Succinyl-CoA. ATP + Succinate + CoA <=> ADP + Orthophosphate + Succinyl-CoA (R00405, EC 6.2.1.5). Catalysed by succinyl-CoA synthetase alpha subunit: Sph21_2418; succinyl-CoA synthetase beta subunit: Sph21_3338.
(8) Succinyl-CoA => 2-Oxoglutarate. Reaction R01197. No gene is listed for this step.
(9) 2-Oxoglutarate => Isocitrate. Isocitrate + NADP+ <=> 2-Oxoglutarate + CO2 + NADPH + H+ (R00267, EC 1.1.1.42). Catalysed by isocitrate dehydrogenase: Sph21_0366, Sph21_3146.
(10) Isocitrate => cis-Aconitate. Isocitrate <=> cis-Aconitate + H2O (R01900, EC 4.2.1.3). Catalysed by aconitate hydratase: Sph21_0046, Sph21_2236.
(11) cis-Aconitate => Citrate. Citrate <=> cis-Aconitate + H2O (R01325, EC 4.2.1.3). Catalysed by aconitate hydratase: Sph21_0046, Sph21_2236.
(12) Citrate => (3S)-Citryl-CoA. Reaction R01322. No gene is listed for this step.
(13) (3S)-Citryl-CoA => Oxaloacetate + Acetyl-CoA. Reaction R00354. No gene is listed for this step.

[Further reactions]
  Acetyl-CoA => Malonyl-CoA. ATP + Acetyl-CoA + HCO3- <=> ADP + Orthophosphate + Malonyl-CoA (R00742, EC 6.4.1.2). Catalysed by acetyl-CoA carboxylase, biotin carboxylase subunit: Sph21_0013; acetyl-CoA carboxylase carboxyl transferase subunit alpha: Sph21_2237; acetyl-CoA carboxylase carboxyl transferase subunit beta: Sph21_3995; acetyl-CoA carboxylase biotin carboxyl carrier protein: Sph21_0012.
  Acetoacetyl-CoA => Acetyl-CoA. 2 Acetyl-CoA <=> CoA + Acetoacetyl-CoA (R00238, EC 2.3.1.9). Catalysed by acetyl-CoA C-acetyltransferase: Sph21_2475.
  10-Formyltetrahydrofolate => 5,10-Methenyltetrahydrofolate. 5,10-Methenyltetrahydrofolate + H2O <=> 10-Formyltetrahydrofolate + H+ (R01655, EC 3.5.4.9). Catalysed by methylenetetrahydrofolate dehydrogenase (NADP+) / methenyltetrahydrofolate cyclohydrolase: Sph21_3450.
  5,10-Methenyltetrahydrofolate => 5,10-Methylenetetrahydrofolate. 5,10-Methylenetetrahydrofolate + NADP+ <=> 5,10-Methenyltetrahydrofolate + NADPH (R01220, EC 1.5.1.5). Catalysed by methylenetetrahydrofolate dehydrogenase (NADP+) / methenyltetrahydrofolate cyclohydrolase: Sph21_3450.
  5,10-Methylenetetrahydrofolate => 5-Methyltetrahydrofolate. 5-Methyltetrahydrofolate + NAD+ <=> 5,10-Methylenetetrahydrofolate + NADH + H+ (R07168, EC 1.5.1.54). Catalysed by methylenetetrahydrofolate reductase (NADH): Sph21_0381.
  Acetate => Acetyl-CoA. ATP + Acetate + CoA <=> AMP + Diphosphate + Acetyl-CoA (R00235, EC 6.2.1.1). Catalysed by acetyl-CoA synthetase: Sph21_5179.
